Valine, leucine and isoleucine biosynthesis in an organism or community that the file does not name
Subsystem of iCBI665 (TrinhLab/ctherm-gem), a genome-scale metabolic model of an organism or community that the file does not name. It holds 5 reactions and 4 genes.
The model file names no subsystems; reactions are grouped by the subsystem or pathway that their identifiers have in BiGG, VMH, KEGG or MetaCyc, so a group may be only a fragment of its pathway.

1. 2 3 Dihydroxy 3 methylbutanoate NADP plus oxidoreductase isomerizing (KARI_23dhmb), EC 1.1.1.86
   2 3 Dihydroxy isovalerate + NADP ⇌ 2 Oxo 3 hydroxyisovalerate + H plus + NADPH  (cytosol_0)
   Genes: CLO1313_RS00540_CDS_1

2. 2 Acetolactate methylmutase (KARI_3hmoa), EC 1.1.1.86, 5.4.99.3
   ALCTT ⇌ 2 Oxo 3 hydroxyisovalerate  (cytosol_0)
   Genes: CLO1313_RS00540_CDS_1

3. 2 3 Dihydroxy 3 methylpentanoate NADP plus oxidoreductase isomerizing (KARI_23dhmp), EC 1.1.1.86
   2 3 Dihydroxy 3 methylvalerate + NADP ⇌ (R)-3-Hydroxy-3-methyl-2-oxopentanoate + H plus + NADPH  (cytosol_0)
   Genes: CLO1313_RS00540_CDS_1

4. S 2 Aceto 2 hydroxybutanoate NADP plus oxidoreductase isomerizing (KARI), EC 1.1.1.86, 5.4.99.3
   2 Aceto 2 hydroxybutanoate ⇌ (R)-3-Hydroxy-3-methyl-2-oxopentanoate  (cytosol_0)
   Genes: CLO1313_RS00540_CDS_1

5. S 2 Aceto 2 hydroxybutanoate pyruvate lyase carboxylating (ACAS_2ahbut), EC 2.2.1.6
   2 Hydroxyethyl ThPP + 2 Oxobutyrate → 2 Aceto 2 hydroxybutanoate + TPP  (cytosol_0)
   Genes: CLO1313_RS00530_CDS_1 or CLO1313_RS00535_CDS_1 or CLO1313_RS01575_CDS_1

Genes: CLO1313_RS00540_CDS_1, CLO1313_RS00530_CDS_1, CLO1313_RS00535_CDS_1, CLO1313_RS01575_CDS_1